Starch and sucrose metabolism in Pseudomonas fluorescens
Subsystem of Pseudomonas_fluorescens_SBW25_SEED_model (auz107/DS_Lab), a genome-scale metabolic model of Pseudomonas fluorescens. It holds 7 reactions and 5 genes.
The model file names no subsystems; reactions are grouped by the subsystem or pathway that their identifiers have in BiGG, VMH, KEGG or MetaCyc, so a group may be only a fragment of its pathway.

- Maltose <-> TRHL in the cytosol_0. Maltose alpha-D-glucosylmutase (EC 5.4.99.16), encoded by kb|g.392.peg.2840.
- Maltose + Amylotriose <-> D-Glucose + Maltotetraose in the cytosol_0. Amylomaltase (maltotriose) (EC 2.4.1.25), encoded by kb|g.392.peg.2391.
- Trehalose 6-phosphate + H2O <-> D-Glucose + D-glucose-6-phosphate in the cytosol_0. alpha,alpha-Trehalose-6-phosphate phosphoglucohydrolase (EC 3.2.1.93), encoded by kb|g.392.peg.4865.
- Maltose + Maltotetraose <-> D-Glucose + Maltopentaose in the cytosol_0. Amylomaltase (maltotetraose) (EC 2.4.1.25), encoded by kb|g.392.peg.2391.
- Maltose + Maltopentaose <-> D-Glucose + Maltohexaose in the cytosol_0. Amylomaltase (maltopentaose) (EC 2.4.1.25), encoded by kb|g.392.peg.2391.
- H2O + CELB -> 2 D-Glucose in the cytosol_0. 1,4-beta-D-Glucan glucohydrolase (EC 3.2.1.21), encoded by kb|g.392.peg.3155.
- H2O + CELB -> 2 beta-D-Glucose in the cytosol_0. beta-D-Glucoside glucohydrolase (EC 3.2.1.21), encoded by kb|g.392.peg.3155 or kb|g.392.peg.322.